One subsystem of Path2Models BMID000000142162, a genome-scale metabolic model of Natronomonas moolapensis (strain DSM 18674 / JCM 14361 / 8.8.11): 3 reactions and 4 genes.
The model assigns no subsystems; reactions are grouped by the KEGG pathway of their KEGG reaction, so a group may be only a fragment of its pathway. Arrows are two-way because the pipeline did not curate directions.

reaction | equation | compartment | EC | gene rule | PMID
5,10-Methylenetetrahydrofolate:glycine hydroxymethyltransferase | (6R)-5,10-methylenetetrahydrofolate + H2O + glycine <-> L-serine + (6S)-5,6,7,8-tetrahydrofolate | intracellular | 2.1.2.1 | glyA [Nmlp_3079] or ygfZ [Nmlp_3564] | -
L-Asparagine amidohydrolase | NH4(+) + L-aspartate(1-) <-> L-asparagine zwitterion + H2O | intracellular | 3.5.1.1, 3.5.1.38, 3.5.5.4 | NMLP_RS09910 [Nmlp_3085] or NMLP_RS03170 [Nmlp_1650] | -
L-aspartate:ammonia ligase (AMP-forming) | H(+) + diphosphate(3-) + AMP + L-asparagine zwitterion <-> NH4(+) + ATP + L-aspartate(1-) | intracellular | 6.3.1.1, 6.3.5.4 | NMLP_RS03170 [Nmlp_1650] or NMLP_RS09910 [Nmlp_3085] | -

Genes: NMLP_RS09910, NMLP_RS03170, glyA, ygfZ

Subsystem: Cyanoamino acid metabolism